1719.86 (emmamglass/PATHGENN): Purine metabolism
Organism: Corynebacterium pseudotuberculosis
78 reactions and 78 genes.
The model file names no subsystems; reactions are grouped by the subsystem or pathway that their identifiers have in BiGG, VMH, KEGG or MetaCyc, so a group may be only a fragment of its pathway.
The model names genes by KEGG entries, such as cpl:Cp3995_1192. These are probably homologs, not this organism's own genes.

1. Gtp Diphosphokinase (rxn33193_c), EC 2.7.6.5
   GTP + ATP <=> AMP + Guanosine 5'-triphosphate,3'-diphosphate + 2 H+  (cytosol)
   Genes: cpl:Cp3995_1192 or csh:Closa_3848 or are:AL755_19490

2. Guanosine-5'-Triphosphate,3'-Diphosphate Pyrophosphatase (rxn33412_c), EC 3.6.1.11, 3.6.1.40
   H2O + Guanosine 5'-triphosphate,3'-diphosphate => Phosphate + H+ + Guanosine 3',5'-bis(diphosphate)  (cytosol)
   Genes: ckp:ckrop_0553 or cpse:CPTA_00793 or cpl:Cp3995_0729

3. Guanosine-3',5'-bis(diphosphate) 3'-pyrophosphohydrolase (rxn33062_c), EC 3.1.7.2
   Guanosine 3',5'-bis(diphosphate) + H2O => GDP + PPi  (cytosol)
   Genes: cpl:Cp3995_1192 or csh:Closa_3848

4. Phosphoribosylaminoimidazole-Succinocarboxamide Synthetase (rxn37546_c), EC 6.3.2.6
   L-Aspartate + 5'-Phosphoribosyl-4-carboxy-5-aminoimidazole + ATP => SAICAR + ADP + Phosphate + 2 H+  (cytosol)
   Genes: cpl:Cp3995_1782 or pra:PALO_01055

5. 6-N-(1,2-Dicarboxyethyl)Amp Amp-Lyase (rxn35698_c), EC 4.3.2.2
   SAICAR <=> AICAR + Fumarate  (cytosol)
   Genes: cpl:Cp3995_1783

6. 6-N-(1,2-dicarboxyethyl)AMP AMP-lyase (rxn27708_c), EC 4.3.2.2
   Adenylosuccinate <=> AMP + Fumarate  (cytosol)
   Genes: cpl:Cp3995_1783

7. 10-Formyltetrahydrofolate:5'-phosphoribosyl-5-amino-4- (rxn27692_c), EC 2.1.2.3
   10-Formyltetrahydrofolate + AICAR <=> FAICAR + Tetrahydrofolate  (cytosol)
   Genes: cpl:Cp3995_0656

8. Phosphoribosylglycinamide Formyltransferase (rxn32750_c), EC 2.1.2.2
   10-Formyltetrahydrofolate + GAR <=> H+ + Tetrahydrofolate + N-Formyl-GAR  (cytosol)
   Genes: cpp:CpP54B96_1867 or cpl:Cp3995_0655

9. Phosphoribosylformylglycinamidine Synthase (rxn32174_c), EC 6.3.5.3
   L-Glutamine + N-Formyl-GAR + H2O + ATP => L-Glutamate + 5'-Phosphoribosylformylglycinamidine + ADP + Phosphate + H+  (cytosol)
   Genes: tnr:Thena_1233 or taci:TDSAC_1210

10. Phosphoribosylformylglycinamidine Cyclo-Ligase (rxn32851_c), EC 6.3.3.1
   ATP + 5'-Phosphoribosylformylglycinamidine <=> AIR + ADP + Phosphate + H+  (cytosol)
   Genes: cpse:CPTA_00101 or cpl:Cp3995_1770

11. 5-Amino-1-(5-Phospho-D-Ribosyl)Imidazole:Carbon-Dioxide Ligase (Adp-Forming) (rxn05114_c), EC 6.3.4.18
   ATP + H2CO3 + AIR => 5-phosphoribosyl-5-carboxyaminoimidazole + ADP + Phosphate + 2 H+  (cytosol)
   Genes: cpl:Cp3995_0499

12. IMP 1,2-hydrolase (decyclizing) (rxn30710_c), EC 2.1.2.3, 3.5.4.10
   FAICAR => H2O + IMP  (cytosol)
   Genes: cpl:Cp3995_0656

13. IMP dehydrogenase (rxn27944_c), EC 1.1.1.205
   IMP + H2O + NAD <=> XMP + NADH + H+  (cytosol)
   Genes: cpl:Cp3995_0430 or cpse:CPTA_02065 or cau:Caur_0616 or ipi:CEW91_09745 or cpl:Cp3995_0429

14. Xanthosine 5'-Phosphate Phosphohydrolase (rxn33762_c), EC 3.1.3.5
   H2O + XMP => Xanthosine + Phosphate  (cytosol)
   Genes: ibu:IB211_02953c or bln:Blon_2163

15. RXN0-363 (rxn32246_c), EC 3.2.2.1, 3.2.2.8
   H2O + Xanthosine <=> XAN + D-Ribose  (cytosol)
   Genes: cpl:Cp3995_1823 or cpl:Cp3995_1304

16. Xanthosine:Orthophosphate Ribosyltransferase (rxn33382_c), EC 2.4.2.-, 2.4.2.1
   XAN + Ribose 1-phosphate => Phosphate + Xanthosine  (cytosol)
   Genes: cpl:Cp3995_0162

17. Xmp:Pyrophosphate Phosphoribosyltransferase (rxn33365_c), EC 2.4.2.22, 2.4.2.8
   PRPP + XAN => PPi + H+ + XMP  (cytosol)
   Genes: cpl:Cp3995_1842 or mtw:CQW49_03930

18. Gmp Synthetase (rxn27919_c), EC 6.3.4.1, 6.3.5.2
   ATP + NH3 + XMP => PPi + AMP + 3 H+ + GMP  (cytosol)
   Genes: cpl:Cp3995_0432 or cpl:Cp3995_1103

19. 5'-AMP nucleotidase (rxn30908_c), EC 3.1.3.5
   H2O + GMP <=> Guanosine + Phosphate  (cytosol)
   Genes: ibu:IB211_02953c or bln:Blon_2163

20. Guanosine ribohydrolase (rxn15229_c), EC 3.2.2.1
   H2O + Guanosine <=> Guanine + beta-D-Ribofuranose  (cytosol)
   Genes: cpl:Cp3995_1823 or cpl:Cp3995_1304

21. Diphosphate 5-Phospho-Alpha-D-Ribosyltransferase (rxn32386_c), EC 2.4.2.22, 2.4.2.7, 2.4.2.8
   PRPP + Guanine => PPi + H+ + GMP  (cytosol)
   Genes: syf:Synpcc7942_2454 or cpl:Cp3995_1193 or cpl:Cp3995_1842 or mtw:CQW49_03930

22. Guanylate Kinase (rxn32176_c), EC 2.7.4.8
   ATP + H+ + GMP <=> ADP + GDP  (cytosol)
   Genes: cpl:Cp3995_1149 or plak:A1s21155_03550

23. Deoxyguanosine:orthophosphate ribosyltransferase (rxn01446_c), EC 2.4.2.1, 2.4.2.4
   Guanine + deoxyribose-1-phosphate => Phosphate + Deoxyguanosine  (cytosol)
   Genes: cpl:Cp3995_0162

24. dGTP triphosphohydrolase (rxn01352_c), EC 3.1.5.1
   H2O + dGTP <=> Deoxyguanosine + Triphosphate + H+  (cytosol)
   Genes: cpl:Cp3995_1553

25. Purine Nucleoside Phosphorylase (rxn30189_c), EC 2.4.2.1, 2.4.2.15
   Guanine + Ribose 1-phosphate => Phosphate + Guanosine  (cytosol)
   Genes: cpl:Cp3995_0162

26. Guanine Deaminase (rxn33256_c), EC 3.5.4.3
   H2O + H+ + Guanine => NH3 + XAN  (cytosol)
   Genes: rru:Rru_A0650

27. Inosinase (rxn37600_c), EC 3.2.2.1, 3.2.2.2
   H2O + Inosine <=> HYXN + beta-D-Ribofuranose  (cytosol)
   Genes: cpl:Cp3995_1823 or cpl:Cp3995_1304

28. Inosine:Phosphate Alpha-D-Ribosyltransferase (rxn01358_c), EC 2.4.2.1, 2.4.2.15
   HYXN + Ribose 1-phosphate => Phosphate + Inosine  (cytosol)
   Genes: cpl:Cp3995_0162

29. 5'-AMP nucleotidase (rxn30907_c), EC 3.1.3.5, 3.1.3.99
   H2O + IMP <=> Inosine + Phosphate  (cytosol)
   Genes: ibu:IB211_02953c or bln:Blon_2163

30. Adenosine Deaminase (rxn31942_c), EC 3.5.4.4
   H2O + H+ + Adenosine <=> NH3 + Inosine  (cytosol)
   Genes: cpq:CPC231_02360

31. Deoxyinosine:orthophosphate ribosyltransferase (rxn01985_c), EC 2.4.2.1, 2.4.2.4
   HYXN + deoxyribose-1-phosphate => Phosphate + Deoxyinosine  (cytosol)
   Genes: cpl:Cp3995_0162

32. Deoxyadenosine Aminohydrolase (rxn32204_c), EC 3.5.4.4
   H2O + H+ + Deoxyadenosine <=> Deoxyinosine + NH3  (cytosol)
   Genes: cpq:CPC231_02360

33. Hypoxanthine Phosphoribosyltransferase (rxn32969_c), EC 2.4.2.8
   PRPP + HYXN => PPi + H+ + IMP  (cytosol)
   Genes: cpl:Cp3995_1842

34. ADENYLOSUCCINATE-SYNTHASE-RXN (rxn27686_c), EC 6.3.4.4
   GTP + L-Aspartate + IMP => Phosphate + GDP + 2 H+ + Adenylosuccinate  (cytosol)
   Genes: cpl:Cp3995_1899

35. N-Ribosyladenine Ribohydrolase (rxn37586_c), EC 3.2.2.1, 3.2.2.7
   H2O + Adenosine <=> Adenine + beta-D-Ribofuranose  (cytosol)
   Genes: cpl:Cp3995_1823 or cpl:Cp3995_1304

36. ADENPRIBOSYLTRAN-RXN (rxn38024_c), EC 2.4.2.7, 2.4.2.8
   Adenine + PRPP => PPi + AMP + H+  (cytosol)
   Genes: syf:Synpcc7942_2454 or cpl:Cp3995_1193 or cpl:Cp3995_1842

37. Amp Phosphoribohydrolase (rxn15018_c), EC 3.2.2.4
   H2O + AMP <=> alpha-D-Ribose 5-phosphate + Adenine  (cytosol)
   Genes: cpl:Cp3995_0065

38. Purine Nucleoside Phosphorylase (rxn30188_c), EC 2.4.2.1
   Phosphate + Adenosine <=> Adenine + Ribose 1-phosphate  (cytosol)
   Genes: cpl:Cp3995_0162

39. Deoxyadenosine:orthophosphate ribosyltransferase (rxn01859_c), EC 2.4.2.1
   Adenine + deoxyribose-1-phosphate => Phosphate + Deoxyadenosine  (cytosol)
   Genes: cpl:Cp3995_0162

40. GMP synthase (rxn38134_c), EC 6.3.5.2
   H2O + ATP + L-Glutamine + XMP => PPi + AMP + L-Glutamate + 3 H+ + GMP  (cytosol)
   Genes: cpl:Cp3995_0432 or cpl:Cp3995_1103

41. 2'-Deoxyguanosine 5'-diphosphate:oxidized-thioredoxin (rxn30429_c), EC 1.17.4.1
   GDP + trdrd <=> dGDP + H2O + trdox  (cytosol)
   Genes: cpl:Cp3995_1717 or cpl:Cp3995_1715 or cpl:Cp3995_1774 or pzi:CWO85_01355 or pml:ATP_00187

42. dATP:pyruvate O2-phosphotransferase (rxn35430_c), EC 2.7.1.40
   Phosphoenolpyruvate + H+ + dGDP <=> dGTP + Pyruvate  (cytosol)
   Genes: cpl:Cp3995_1385

43. GTP:pyruvate 2-O-phosphotransferase (rxn35442_c), EC 2.7.1.40
   GDP + Phosphoenolpyruvate + H+ <=> Pyruvate + GTP  (cytosol)
   Genes: cpl:Cp3995_1385

44. dATP:pyruvate 2-O-phosphotransferase (rxn35439_c), EC 2.7.1.40
   Phosphoenolpyruvate + H+ + dADP <=> dATP + Pyruvate  (cytosol)
   Genes: cpl:Cp3995_1385

45. Dadp Phosphotransferase (rxn31847_c), EC 2.7.4.6
   ATP + dADP <=> ADP + dATP  (cytosol)
   Genes: cpl:Cp3995_1630

46. 2'-Deoxyguanosine 5'-triphosphate diphosphohydrolase (rxn32974_c), EC 3.6.1.-, 3.6.1.19
   H2O + dGTP => dGMP + PPi + 2 H+  (cytosol)
   Genes: cst:CLOST_0588 or cpl:Cp3995_1698 or cpl:Cp3995_0723

47. 2'-Deoxyguanosine 5'-monophosphate phosphohydrolase (rxn32378_c), EC 3.1.3.5
   H2O + dGMP => Phosphate + Deoxyguanosine  (cytosol)
   Genes: ibu:IB211_02953c or bln:Blon_2163

48. Dgmp Phosphotransferase (rxn32939_c), EC 2.7.4.12, 2.7.4.8
   ATP + H+ + dGMP <=> ADP + dGDP  (cytosol)
   Genes: cpl:Cp3995_1149 or plak:A1s21155_03550

49. Dgdp Phosphotransferase (rxn33383_c), EC 2.7.4.6
   ATP + dGDP <=> ADP + dGTP  (cytosol)
   Genes: cpl:Cp3995_1630

50. 2'-Deoxyadenosine 5'-diphosphate:oxidized-thioredoxin (rxn30428_c), EC 1.17.4.1
   ADP + trdrd <=> dADP + H2O + trdox  (cytosol)
   Genes: cpl:Cp3995_1717 or cpl:Cp3995_1715 or cpl:Cp3995_1774 or pzi:CWO85_01355 or pml:ATP_00187

51. Atp:Damp Phosphotransferase (rxn32473_c), EC 2.7.4.11, 2.7.4.3
   ATP + H+ + dAMP <=> ADP + dADP  (cytosol)
   Genes: cpl:Cp3995_0389

52. Sulfate Adenylyltransferase (rxn33490_c), EC 2.7.7.4
   APS + PPi => Sulfate + ATP  (cytosol)
   Genes: brk:CWS35_01960 or bbt:BBta_6984 or rpe:RPE_1761 or ipo:Ilyop_2848 or xau:Xaut_1400 or hel:HELO_1715

53. Adenylylsulfate Kinase (rxn27688_c), EC 2.7.1.25
   ATP + APS <=> 3-phosphoadenylylsulfate + ADP + H+  (cytosol)
   Genes: brk:CWS35_01960 or bbt:BBta_6984 or rpe:RPE_1761 or ipo:Ilyop_2848 or xau:Xaut_1400

54. Adenylate Cyclase, Nucleus (rxn35429_c), EC 4.6.1.1
   ATP => cAMP + PPi + H+  (cytosol)
   Genes: arp:NIES39_E02730 or rhl:LPU83_pLPU83d0820 or aba:Acid345_2395 or lfs:HFV01_24045 or cpl:Cp3995_0229 or emx:FKV68_21460 or ter:Tery_3412

55. Guanylate Cyclase, Nucleus (rxn35443_c), EC 4.6.1.1, 4.6.1.2
   GTP => cGMP + PPi + H+  (cytosol)
   Genes: arp:NIES39_E02730 or rhl:LPU83_pLPU83d0820 or aba:Acid345_2395 or lfs:HFV01_24045 or cpl:Cp3995_0229 or emx:FKV68_21460 or ter:Tery_3412

56. GTP diphosphohydrolase (diphosphate-forming) (rxn33568_c), EC 3.6.1.19, 3.6.1.8
   H2O + GTP => GMP + PPi + 2 H+  (cytosol)
   Genes: cst:CLOST_0588 or cpl:Cp3995_1698 or cpl:Cp3995_0723

57. ATP:IDP phosphotransferase (rxn33573_c), EC 2.7.4.6
   IDP + ATP <=> ADP + ITP  (cytosol)
   Genes: cpl:Cp3995_1630

58. Inosine 5'-triphosphate pyrophosphohydrolase (rxn32148_c), EC 3.6.1.-, 3.6.1.19, 3.6.1.8
   ITP + H2O => PPi + 2 H+ + IMP  (cytosol)
   Genes: cst:CLOST_0588 or cpl:Cp3995_1698 or cpl:Cp3995_0723

59. ATP:ADP phosphatransferase (rxn14393_c)
   =>
   Genes: cpl:Cp3995_1630 Closed in the default model.

60. Gdp Phosphotransferase (rxn33024_c), EC 2.7.4.6
   ATP + GDP <=> ADP + GTP  (cytosol)
   Genes: cpl:Cp3995_1630

61. Atp:Didp Phosphotransferase (rxn02517_c), EC 2.7.4.6
   dIDP + ATP <=> dITP + ADP  (cytosol)
   Genes: cpl:Cp3995_1630

62. 2'-Deoxyinosine-5'-triphosphate pyrophosphohydrolase (rxn02518_c), EC 3.6.1.-, 3.6.1.19
   dITP + H2O => dIMP + PPi + 2 H+  (cytosol)
   Genes: cst:CLOST_0588 or cpl:Cp3995_1698 or cpl:Cp3995_0723

63. 3.6.4.9-RXN (rxn38233_c), EC 3.6.1.15, 3.6.1.3, 3.6.1.5
   H2O + ATP => ADP + Phosphate + H+  (cytosol)
   Genes: lxl:KDY119_03377 or cuj:CUL131002_1786 or cuq:Cul210931_1762 or cbar:PATL70BA_2291 or cpl:Cp3995_2088

64. 5'-Nucleotidase (rxn31973_c), EC 3.1.3.5
   H2O + AMP => Adenosine + Phosphate  (cytosol)
   Genes: ibu:IB211_02953c or bln:Blon_2163

65. 2'-Deoxyadenosine 5'-monophosphate phosphohydrolase (rxn33474_c), EC 3.1.3.5
   dAMP + H2O => Deoxyadenosine + Phosphate  (cytosol)
   Genes: ibu:IB211_02953c or bln:Blon_2163

66. 1-(5'-Phosphoribosyl)-5-Amino-4-Imidazolecarboxamide:Pyrophosphate Phosphoribosyltransferase (rxn03039_c), EC 2.4.2.7
   5-Amino-4-imidazolecarboxyamide + PRPP => AICAR + PPi + H+  (cytosol)
   Genes: syf:Synpcc7942_2454 or cpl:Cp3995_1193

67. APS:ATP adenylyltransferase (rxn35431_c), EC 2.7.7.53
   ATP + APS => AppppA + Sulfate + H+  (cytosol)
   Genes: mmal:CKJ54_13250 or cpl:Cp3995_1213

68. P1,P4-Bis(5'-Adenosyl)-Tetraphosphate Adenylohydrolase (rxn00133_c), EC 3.6.1.17, 3.6.1.61
   H2O + AppppA <=> ATP + AMP + H+  (cytosol)
   Genes: tth:TT_C1859 or rch:RUM_04020

69. ADP:ATP adenylyltransferase (rxn35428_c), EC 2.7.7.53
   ATP + ADP => Phosphate + H+ + AppppA  (cytosol)
   Genes: mmal:CKJ54_13250 or cpl:Cp3995_1213

70. Glutamine Ribosylpyrophosphate 5-Phosphate Amidotransferase (rxn28100_c), EC 2.4.2.14
   H2O + L-Glutamine + PRPP => PPi + L-Glutamate + H+ + 5-Phosphoribosylamine  (cytosol)
   Genes: cpp:CpP54B96_1752

71. Phosphoribosylglycinamide Synthetase (rxn27916_c), EC 6.3.4.13
   5-Phosphoribosylamine + ATP + Glycine => GAR + ADP + Phosphate + H+  (cytosol)
   Genes: cpl:Cp3995_1786

72. Adp-Ribose Pyrophosphatase (rxn28560_c), EC 3.6.1.-, 3.6.1.13, 3.6.1.21
   ADPribose + H2O => AMP + 2 H+ + ribose-5-phosphate  (cytosol)
   Genes: tpz:Tph_c16130

73. 5-carboxyamino-1-(5-phospho-D-ribosyl)imidazole carboxymutase (rxn05115_c), EC 5.4.99.18
   5'-Phosphoribosyl-4-carboxy-5-aminoimidazole => H+ + 5-phosphoribosyl-5-carboxyaminoimidazole  (cytosol)
   Genes: cpl:Cp3995_0500

74. P1,P4-Bis(5'-nucleosyl)-tetraphosphate nucleotidohydrolase (rxn02020_c), EC 3.6.1.17
   XppppX + H2O => H+ + XMP + XTP  (cytosol)
   Genes: tth:TT_C1859 or rch:RUM_04020

75. XTP pyrophosphohydrolase (rxn01962_c), EC 3.6.1.-, 3.6.1.19, 3.6.1.66
   XTP + H2O => PPi + 2 H+ + XMP  (cytosol)
   Genes: cst:CLOST_0588 or cpl:Cp3995_1698 or cpl:Cp3995_0723

76. Bis(5'-Nucleosyl)-Tetraphosphatase (Asymmetrical) (rxn32324_c), EC 3.6.1.17
   GppppG + H2O => GTP + H+ + GMP  (cytosol)
   Genes: tth:TT_C1859 or rch:RUM_04020

77. Adenylokinase (rxn27685_c), EC 2.7.4.3
   ATP + AMP + H+ <=> 2 ADP  (cytosol)
   Genes: cpl:Cp3995_0389

78. Allantoin Synthetase (rxn35436_c), EC 4.1.1.-
   5-Hydroxy-2-oxo-4-ureido-2,5-dihydro-1H-imidazole-5-carboxylate + H+ => Allantoin + CO2  (cytosol)
   Genes: rxy:Rxyl_2841